One subsystem of 180332.6 (emmamglass/ProbioticsAndWomensHealth), a genome-scale metabolic model of Robinsoniella peoriensis: 13 reactions and 17 genes.
The model file names no subsystems; reactions are grouped by the subsystem or pathway that their identifiers have in BiGG, VMH, KEGG or MetaCyc, so a group may be only a fragment of its pathway.
Gene identifiers with a prefix, such as lpil:LIP_0269, appear to be sequence matches in KEGG and can belong to other species.

reaction | equation | compartment | EC | gene rule | PMID
4-imidazolone-5-propanoate amidohydrolase | 4-Imidazolone-5-propanoate + H2O → N-Formimino-L-glutamate | cytosol | 3.5.2.7 | lpil:LIP_0269 or bne:DA69_06245 | -
5-Formiminotetrahydrofolate:L-glutamate N-formiminotransferase | 5-Formiminotetrahydrofolate + L-Glutamate ⇌ Tetrahydrofolate + N-Formimino-L-glutamate | cytosol | 2.1.2.5 | ttr:Tter_0694 | -
Imidazole acetaldehyde:NAD+ oxidoreductase | Imidazole acetaldehyde + H2O + NAD ⇌ 4-Imidazoleacetate + NADH + 2 H+ | cytosol | 1.2.1.3 | ddh:Desde_0807 or awo:Awo_c33720 | -
Phosphoribosyladenosine Triphosphate:Pyrophosphate Phosphoribosyltransferase | ATP + PRPP → Phosphoribosyl-ATP + PPi + H+ | cytosol | 2.4.2.17 | anr:Ana3638_16125 or rix:RO1_14090 | -
Phosphoribosyl-Atp Pyrophosphatase | H2O + Phosphoribosyl-ATP → Phosphoribosyl-AMP + PPi + 2 H+ | cytosol | 3.6.1.31 | rum:CK1_07930 or vff:VITFI_CDS0187 | -
1-(5-phospho-D-ribosyl)-AMP 1,6-hydrolase | H2O + Phosphoribosyl-AMP ⇌ phosphoribosylformiminoaicar-phosphate | cytosol | 3.5.4.19 | rum:CK1_07930 or vff:VITFI_CDS0187 | -
1-(5-Phosphoribosyl)-5-[(5-Phosphoribosylamino)Methylideneamino]Imidazole-4-Carboxamide Ketol-Isomerase | phosphoribosylformiminoaicar-phosphate ⇌ phosphoribulosylformimino-AICAR-phosphate | cytosol | 5.3.1.16 | rto:RTO_25600 | -
GLUTAMIDOTRANS-RXN | phosphoribulosylformimino-AICAR-phosphate + L-Glutamine → D-erythro-imidazol-glycerol-phosphate + L-Glutamate + H+ + AICAR | cytosol | 2.4.2.-, 4.1.3.-, 4.3.2.10 | csci:HDCHBGLK_02181 or rix:RO1_22350 | -
5-Amino-2-oxopentanoate:2-oxoglutarate aminotransferase | imidazole acetol-phosphate + L-Glutamate ⇌ L-histidinol-phosphate + 2-Oxoglutarate | cytosol | 2.6.1.9 | rim:ROI_38050 | -
HISTIDPHOS-RXN | H2O + L-histidinol-phosphate → L-Histidinol + Phosphate | cytosol | 3.1.3.15 | cbac:JI75_03240 or rum:CK1_33920 | -
Histidinol dehydrogenase | NAD + L-Histidinol ⇌ NADH + H+ + L-Histidinal | cytosol | 1.1.1.23 | rix:RO1_14100 | -
Histidinal dehydrogenase | L-Histidinal + H2O + NAD ⇌ L-Histidine + NADH + 2 H+ | cytosol | 1.1.1.23 | rix:RO1_14100 | -
D-erythro-1-(Imidazol-4-yl)glycerol 3-phosphate hydro-lyase | D-erythro-imidazol-glycerol-phosphate → H2O + imidazole acetol-phosphate | cytosol | 4.2.1.19 | rho:RHOM_07440 | -

Subsystem: Histidine metabolism